One subsystem of AGORA2 Enterococcus faecalis UAA948, a genome-scale metabolic model of Enterococcus faecalis UAA948, version 2.01: 175 reactions and 197 genes (part 2 of 2).

82. Glycyl-L-phenylalanine transport via ABC system
   ATP [cytosol] + Glycylphenylalanine [extracellular space] + H2O [cytosol] -> ADP [cytosol] + Glycylphenylalanine [cytosol] + H+ [cytosol] + phosphate [cytosol]
   Genes: (U9G_RS08590 or U9G_RS18660) or (U9G_RS08580 or U9G_RS18650) or (U9G_RS18665 or U9G_RS08585) or (U9G_RS04510 or U9G_RS09535 or U9G_RS16315 or U9G_RS18375 or U9G_RS08115 or U9G_RS05645 or U9G_RS18645 or U9G_RS05590 or U9G_RS12770 or U9G_RS08565 or U9G_RS18565 or U9G_RS07060 or U9G_RS11425 or U9G_RS07065 or U9G_RS18130)

83. Glycyl-L-proline transport via ABC system
   ATP [cytosol] + Glycylproline [extracellular space] + H2O [cytosol] -> ADP [cytosol] + Glycylproline [cytosol] + H+ [cytosol] + phosphate [cytosol]
   Genes: (U9G_RS18660 or U9G_RS08590) or (U9G_RS08580 or U9G_RS18650) or (U9G_RS18665 or U9G_RS08585) or (U9G_RS07065 or U9G_RS18130 or U9G_RS18565 or U9G_RS07060 or U9G_RS11425 or U9G_RS05590 or U9G_RS12770 or U9G_RS08565 or U9G_RS05645 or U9G_RS18645 or U9G_RS18375 or U9G_RS08115 or U9G_RS16315 or U9G_RS09535 or U9G_RS04510)

84. Glycyl-L-tyrosine transport via ABC system
   ATP [cytosol] + Glycyl-L-tyrosine [extracellular space] + H2O [cytosol] -> ADP [cytosol] + Glycyl-L-tyrosine [cytosol] + H+ [cytosol] + phosphate [cytosol]
   Genes: (U9G_RS08590 or U9G_RS18660) or (U9G_RS08580 or U9G_RS18650) or (U9G_RS08585 or U9G_RS18665) or (U9G_RS07065 or U9G_RS18130 or U9G_RS07060 or U9G_RS18565 or U9G_RS11425 or U9G_RS12770 or U9G_RS08565 or U9G_RS05590 or U9G_RS05645 or U9G_RS18645 or U9G_RS18375 or U9G_RS08115 or U9G_RS16315 or U9G_RS09535 or U9G_RS04510)

85. Glycine Reversible Transport via Proton Symport
   Glycine [extracellular space] + H+ [extracellular space] <-> Glycine [cytosol] + H+ [cytosol]
   Genes: 1158542.3.1197_7.peg

86. guanine transport in via proton symport
   Guanine [extracellular space] + H+ [extracellular space] -> Guanine [cytosol] + H+ [cytosol]

87. H2O Transport via Diffusion
   H2O [extracellular space] <-> H2O [cytosol]

88. Heme transport via ABC system, EC 3.6.3.41
   ATP [cytosol] + H2O [cytosol] + Protoheme [extracellular space] -> ADP [cytosol] + H+ [cytosol] + Protoheme [cytosol] + phosphate [cytosol]

89. Mercury (Hg+2) ABC transporter
   ATP [cytosol] + H2O [cytosol] + Hg2+ [cytosol] -> ADP [cytosol] + H+ [cytosol] + Hg2+ [extracellular space] + phosphate [cytosol]
   Genes: U9G_RS11220 or U9G_RS15535 or U9G_RS07875 or U9G_RS08415

90. L-histidine reversible transport via proton symport
   H+ [extracellular space] + L-histidine [extracellular space] <-> H+ [cytosol] + L-histidine [cytosol]

91. Hydroxymethylpyrimidine transport via ABC
   4-Amino-5-hydroxymethyl-2-methylpyrimidine [extracellular space] + ATP [cytosol] + H2O [cytosol] -> 4-Amino-5-hydroxymethyl-2-methylpyrimidine [cytosol] + ADP [cytosol] + H+ [cytosol] + phosphate [cytosol]
   Genes: 1158542.3.2547_29.peg or 1158542.3.2548_26.peg

92. Hypoxanthine Transport
   Hypoxanthine [extracellular space] <-> Hypoxanthine [cytosol]
   Genes: U9G_RS17715 or U9G_RS09335

93. L-isoleucine reversible transport via proton symport
   H+ [extracellular space] + L-isoleucine [extracellular space] <-> H+ [cytosol] + L-isoleucine [cytosol]
   Genes: U9G_RS05130

94. Lactulose transport via proton symport
   H+ [extracellular space] + Lactulose [extracellular space] <-> H+ [cytosol] + Lactulose [cytosol]

95. Lactose transport via PEP:Pyr PTS, EC 2.8.3.1
   Lactose [extracellular space] + Phosphoenolpyruvate [cytosol] -> Lactose 6-phosphate [cytosol] + Pyruvate [cytosol]
   Genes: U9G_RS06785 or U9G_RS06780 or U9G_RS06785

96. L-leucine reversible transport via proton symport
   H+ [extracellular space] + L-leucine [extracellular space] <-> H+ [cytosol] + L-leucine [cytosol]
   Genes: U9G_RS05130

97. L-lysine reversible transport via proton symport
   H+ [extracellular space] + L-lysine [extracellular space] <-> H+ [cytosol] + L-lysine [cytosol]
   Genes: 1158542.3.317_28.peg or 1158542.3.318_27.peg

98. L-Lactate Reversible Transport via Proton Symport
   H+ [extracellular space] + L-lactate [extracellular space] <-> H+ [cytosol] + L-lactate [cytosol]

99. maltohexaose transport via ABC system
   ATP [cytosol] + H2O [cytosol] + Maltohexaose [extracellular space] -> ADP [cytosol] + H+ [cytosol] + Maltohexaose [cytosol] + phosphate [cytosol]
   Genes: U9G_RS10950 or U9G_RS10945 or U9G_RS10955

100. Maltotriose transport via ABC system, EC 3.6.3
   ATP [cytosol] + H2O [cytosol] + maltotriose [extracellular space] -> ADP [cytosol] + H+ [cytosol] + maltotriose [cytosol] + phosphate [cytosol]
   Genes: U9G_RS10955 and unknown gene and U9G_RS10945 and U9G_RS10950

101. maltose transport via ABC system, EC 3.6.3.19
   ATP [cytosol] + H2O [cytosol] + Maltose [extracellular space] -> ADP [cytosol] + H+ [cytosol] + Maltose [cytosol] + phosphate [cytosol]
   Genes: (U9G_RS14185 and U9G_RS14180 and U9G_RS14175) or U9G_RS08720 or (U9G_RS10950 and U9G_RS10945 and U9G_RS10955)

102. maltose transport via PEP:Pyr PTS
   Maltose [extracellular space] + Phosphoenolpyruvate [cytosol] -> Maltose 6-phosphate [cytosol] + Pyruvate [cytosol]
   Genes: (U9G_RS04350 or U9G_RS08815) and U9G_RS07650 and (U9G_RS04350 or U9G_RS08815) and unknown gene

103. L-malate reversible transport via proton symport
   H+ [extracellular space] + L-malate [extracellular space] <-> H+ [cytosol] + L-malate [cytosol]

104. mannose transport via ABC transporter
   ATP [cytosol] + H2O [cytosol] + D-Mannose [extracellular space] -> ADP [cytosol] + H+ [cytosol] + D-Mannose [cytosol] + phosphate [cytosol]

105. D-mannose transport via PEP:Pyr PTS
   D-Mannose [extracellular space] + Phosphoenolpyruvate [cytosol] -> D-Mannose 6-phosphate [cytosol] + Pyruvate [cytosol]
   Genes: (U9G_RS19165 or U9G_RS04325 or U9G_RS13165 or U9G_RS18320) or ((U9G_RS18330 or U9G_RS13175 or U9G_RS04310 or U9G_RS06590 or U9G_RS04315 or U9G_RS20065) and U9G_RS07650 and (U9G_RS13170 or U9G_RS18325 or U9G_RS04320 or U9G_RS19160) and (U9G_RS04315 or U9G_RS13180 or U9G_RS18340) and unknown gene)

106. L-methionyl-L-alanine transport via ABC system
   ATP [cytosol] + H2O [cytosol] + L-methionyl-L-alanine [extracellular space] -> ADP [cytosol] + H+ [cytosol] + L-methionyl-L-alanine [cytosol] + phosphate [cytosol]
   Genes: (U9G_RS18660 or U9G_RS08590) or (U9G_RS08580 or U9G_RS18650) or (U9G_RS08585 or U9G_RS18665) or (U9G_RS18375 or U9G_RS08115 or U9G_RS16315 or U9G_RS09535 or U9G_RS04510 or U9G_RS07065 or U9G_RS18130 or U9G_RS07060 or U9G_RS18565 or U9G_RS11425 or U9G_RS05590 or U9G_RS12770 or U9G_RS08565 or U9G_RS05645 or U9G_RS18645)

107. D-methionine transport via ABC system
   ATP [cytosol] + H2O [cytosol] + D-Methionine [extracellular space] -> ADP [cytosol] + H+ [cytosol] + D-Methionine [cytosol] + phosphate [cytosol]
   Genes: unknown gene and (U9G_RS15110 or U9G_RS13795) and (U9G_RS19090 or U9G_RS15105 or U9G_RS13790)

108. L-methionine S-oxide transport via ABC system
   ATP [cytosol] + H2O [cytosol] + L-Methionine Sulfoxide [extracellular space] -> ADP [cytosol] + H+ [cytosol] + L-Methionine Sulfoxide [cytosol] + phosphate [cytosol]
   Genes: unknown gene and (U9G_RS13795 or U9G_RS15110) and (U9G_RS15105 or U9G_RS19090 or U9G_RS13790)

109. L-methionine R-oxide transport via ABC system
   ATP [cytosol] + H2O [cytosol] + L-methionine-R-sulfoxide [extracellular space] -> ADP [cytosol] + H+ [cytosol] + L-methionine-R-sulfoxide [cytosol] + phosphate [cytosol]
   Genes: unknown gene and (U9G_RS19090 or U9G_RS15105 or U9G_RS13790) and (U9G_RS13795 or U9G_RS15110)

110. L-methionine transport via ABC system
   ATP [cytosol] + H2O [cytosol] + L-methionine [extracellular space] -> ADP [cytosol] + H+ [cytosol] + L-methionine [cytosol] + phosphate [cytosol]
   Genes: 1158542.3.1194_23.peg or 1158542.3.1997_25.peg or 1158542.3.1999_23.peg or 1158542.3.2006_28.peg or 1158542.3.2007_27.peg or 1158542.3.2008_26.peg or 1158542.3.2262_25.peg or 1158542.3.3039_25.peg or 1158542.3.3041_23.peg

111. Menaquinone Secretion/ Uptake (Menaquinone 8)
   Menaquinone 8 [cytosol] <-> Menaquinone 8 [extracellular space]

112. mannitol transport via PEP:Pyr PTS
   D-Mannitol [extracellular space] + Phosphoenolpyruvate [cytosol] -> D-Mannitol 1-phosphate [cytosol] + Pyruvate [cytosol]
   Genes: (U9G_RS06365 or U9G_RS06345) and U9G_RS07650 and (U9G_RS06370 or U9G_RS06355) and (U9G_RS06345 or U9G_RS06365) and unknown gene

113. manganese transport via ABC system, EC 3.6.3.35
   ATP [cytosol] + H2O [cytosol] + Mn2+ [extracellular space] -> ADP [cytosol] + H+ [cytosol] + Mn2+ [cytosol] + phosphate [cytosol]
   Genes: (U9G_RS07080 or U9G_RS13770) and (U9G_RS13765 or U9G_RS07075) and unknown gene and (U9G_RS07070 or U9G_RS13760)

114. manganese transport in via proton symport
   H+ [extracellular space] + Mn2+ [extracellular space] -> H+ [cytosol] + Mn2+ [cytosol]
   Genes: U9G_RS09520 or U9G_RS12945

115. Menaquinone 7 secretion
   Menaquinone 7 [cytosol] -> Menaquinone 7 [extracellular space]

116. Transport of Thf, Extracellular
   5-Methyltetrahydrofolate [cytosol] -> 5-Methyltetrahydrofolate [extracellular space]

117. Nicotinic acid transport in via ABC transporter
   ATP [cytosol] + H2O [cytosol] + Nicotinate [extracellular space] -> ADP [cytosol] + H+ [cytosol] + Nicotinate [cytosol] + phosphate [cytosol]
   Genes: 1158542.3.1013.peg

118. Sodium Proton Antiporter (H:Na Is 1:1)
   H+ [extracellular space] + Sodium [cytosol] <-> H+ [cytosol] + Sodium [extracellular space]
   Genes: (U9G_RS06080 or U9G_RS11745) or (unknown gene and (U9G_RS06080 or U9G_RS11745))

119. Transport of Ammonium ion, EC 3.2.1.18
   Ammonium [extracellular space] <-> Ammonium [cytosol]

120. NMN permease
   NMN [extracellular space] -> NMN [cytosol]
   Genes: 1158542.3.824_8.peg

121. O2 transport in via diffusion
   O2 [extracellular space] -> O2 [cytosol]

122. Lead (Pb+2) ABC transporter
   ATP [cytosol] + H2O [cytosol] + Lead [cytosol] -> ADP [cytosol] + H+ [cytosol] + Lead [extracellular space] + phosphate [cytosol]
   Genes: U9G_RS07875 or U9G_RS15535 or U9G_RS11220 or U9G_RS08415

123. phosphate transport via ABC system, EC 3.6.3.27
   ATP [cytosol] + H2O [cytosol] + phosphate [extracellular space] -> ADP [cytosol] + H+ [cytosol] + 2 phosphate [cytosol]
   Genes: U9G_RS12620 and U9G_RS12615 and (U9G_RS12610 or U9G_RS12605) and (U9G_RS12625 or U9G_RS12355)

124. Transport of Orthophosphate, EC 3.2.1.18
   H+ [extracellular space] + phosphate [extracellular space] <-> H+ [cytosol] + phosphate [cytosol]
   Genes: U9G_RS14890

125. Pantothenate transport via ECF transporter
   ATP [cytosol] + H2O [cytosol] + (R)-Pantothenate [extracellular space] -> ADP [cytosol] + H+ [cytosol] + phosphate [cytosol] + (R)-Pantothenate [cytosol]

126. Diphosphate export via proton symport
   H+ [cytosol] + Diphosphate [cytosol] -> H+ [extracellular space] + Diphosphate [extracellular space]
   Genes: U9G_RS14890

127. L-proline transport via ABC system
   ATP [cytosol] + H2O [cytosol] + L-proline [extracellular space] -> ADP [cytosol] + H+ [cytosol] + phosphate [cytosol] + L-proline [cytosol]
   Genes: U9G_RS07470 or U9G_RS07475

128. Putrescine-ABC transport, EC 3.6.3.31
   ATP [cytosol] + H2O [cytosol] + Putrescine [extracellular space] -> ADP [cytosol] + H+ [cytosol] + phosphate [cytosol] + Putrescine [cytosol]
   Genes: (U9G_RS10270 or U9G_RS15655) and unknown gene and (U9G_RS15645 or U9G_RS10285) and (U9G_RS15650 or U9G_RS10275) and unknown genes and (U9G_RS15660 or U9G_RS10280)

129. Pyridoxamine transport via ECF transporter
   ATP [cytosol] + H2O [cytosol] + Pyridoxamine [extracellular space] -> ADP [cytosol] + H+ [cytosol] + phosphate [cytosol] + Pyridoxamine [cytosol]

130. Pyridoxine transport via ECF transporter
   ATP [cytosol] + H2O [cytosol] + Pyridoxine [extracellular space] -> ADP [cytosol] + H+ [cytosol] + phosphate [cytosol] + Pyridoxine [cytosol]

131. Pyridoxal transport via ECF transporter
   ATP [cytosol] + H2O [cytosol] + Pyridoxal [extracellular space] -> ADP [cytosol] + H+ [cytosol] + phosphate [cytosol] + Pyridoxal [cytosol]

132. Ubiquinone-8 uptake via ABC transporter
   ATP [cytosol] + H2O [cytosol] + Ubiquinone-8 [extracellular space] -> ADP [cytosol] + H+ [cytosol] + phosphate [cytosol] + Ubiquinone-8 [cytosol]

133. beta-glucuronidase reaction product export R406
   R406 [cytosol] -> R406 [extracellular space]

134. R788 (Fostamatinib) transport in via proton symport
   H+ [extracellular space] + R788 (Fostamatinib) [extracellular space] -> H+ [cytosol] + R788 (Fostamatinib) [cytosol]

135. riboflavin transport in via proton symport
   H+ [extracellular space] + Riboflavin [extracellular space] -> H+ [cytosol] + Riboflavin [cytosol]
   Genes: U9G_RS11585

136. Postulated Transport Reaction
   Riboflavin [extracellular space] <-> Riboflavin [cytosol]
   Genes: 1158542.3.1464.peg

137. Riboflavin Transport (ATP Dependent)
   ATP [cytosol] + H2O [cytosol] + Riboflavin [extracellular space] -> ADP [cytosol] + H+ [cytosol] + phosphate [cytosol] + Riboflavin [cytosol]
   Genes: 1158542.3.1565.peg

138. salicin transport via PEP:Pyr PTS
   Phosphoenolpyruvate [cytosol] + Salicin [extracellular space] -> Pyruvate [cytosol] + Salicin 6-phosphate [cytosol]
   Genes: (U9G_RS11895 or U9G_RS04270 or U9G_RS05960 or U9G_RS15415) and (U9G_RS05960 or U9G_RS04270 or U9G_RS11895 or U9G_RS15415) and U9G_RS07650 and unknown gene and (U9G_RS15415 or U9G_RS05960 or U9G_RS11895 or U9G_RS04270)

139. D sorbitol transport via PEPPyr PTS
   Phosphoenolpyruvate [cytosol] + D-glucitol [extracellular space] -> Pyruvate [cytosol] + D-Sorbitol 6-phosphate [cytosol]
   Genes: U9G_RS04040 and unknown gene and U9G_RS07650 and U9G_RS04045 and U9G_RS04050

140. L-serine reversible transport via proton symport
   H+ [extracellular space] + L-serine [extracellular space] <-> H+ [cytosol] + L-serine [cytosol]

141. sulfate transport in via proton symport
   H+ [extracellular space] + sulfate [extracellular space] <-> H+ [cytosol] + sulfate [cytosol]
   Genes: U9G_RS08635 or U9G_RS17945

142. spermidine transport via ABC system, EC 3.6.3.31
   ATP [cytosol] + H2O [cytosol] + Spermidine [extracellular space] -> ADP [cytosol] + H+ [cytosol] + phosphate [cytosol] + Spermidine [cytosol]
   Genes: unknown gene and (U9G_RS15650 or U9G_RS10275) and (U9G_RS15645 or U9G_RS10285) and (U9G_RS15655 or U9G_RS10270) and unknown genes and (U9G_RS15660 or U9G_RS10280)

143. succinate transport via proton symport
   H+ [extracellular space] + Succinate [extracellular space] <-> H+ [cytosol] + Succinate [cytosol]

144. sucrose transport via PEP:Pyr PTS, EC 2.7.1.69
   Phosphoenolpyruvate [cytosol] + Sucrose [extracellular space] -> Pyruvate [cytosol] + Sucrose 6-phosphate [cytosol]
   Genes: (U9G_RS11865 or U9G_RS05460 or U9G_RS14855) and U9G_RS07650 and (U9G_RS11865 or U9G_RS05460 or U9G_RS14855) and unknown gene

145. Tetrahydrofolate secretion
   5,6,7,8-Tetrahydrofolate [cytosol] -> 5,6,7,8-Tetrahydrofolate [extracellular space]

146. thiamine transport via ABC system
   ATP [cytosol] + H2O [cytosol] + Thiamin [extracellular space] -> ADP [cytosol] + H+ [cytosol] + phosphate [cytosol] + Thiamin [cytosol]
   Genes: 1158542.3.2907.peg

147. Thiamine Transport in via Proton Antiport
   H+ [cytosol] + Thiamin [extracellular space] <-> H+ [extracellular space] + Thiamin [cytosol]
   Genes: U9G_RS19385

148. L-threonine reversible transport via proton symport
   H+ [extracellular space] + L-threonine [extracellular space] <-> H+ [cytosol] + L-threonine [cytosol]

149. Trimethylamine N-oxide transport via proton symport, reversible
   H+ [extracellular space] + Trimethylamine N-oxide [extracellular space] <-> H+ [cytosol] + Trimethylamine N-oxide [cytosol]

150. Trimethylamine transport via proton symport, reversible
   H+ [extracellular space] + trimethylamine [extracellular space] <-> H+ [cytosol] + trimethylamine [cytosol]

151. trehalose transport via PEP:Pyr PTS, EC 2.7.1.69
   Phosphoenolpyruvate [cytosol] + Trehalose [extracellular space] -> Pyruvate [cytosol] + alpha,alpha-Trehalose 6-phosphate [cytosol]
   Genes: U9G_RS14135 and unknown gene and U9G_RS14135 and U9G_RS07650

152. L-tryptophan reversible transport via proton symport
   H+ [extracellular space] + L-tryptophan [extracellular space] <-> H+ [cytosol] + L-tryptophan [cytosol]

153. Tyramine transport in via proton symport reversible
   H+ [extracellular space] + Tyramine [extracellular space] <-> H+ [cytosol] + Tyramine [cytosol]

154. L-tyrosine reversible transport via proton symport
   H+ [extracellular space] + L-tyrosine [extracellular space] <-> H+ [cytosol] + L-tyrosine [cytosol]
   Genes: 1158542.3.719.peg

155. uracil transport in via proton symport
   H+ [extracellular space] + uracil [extracellular space] -> H+ [cytosol] + uracil [cytosol]
   Genes: U9G_RS19385 or U9G_RS12430

156. L-valine reversible transport via proton symport
   H+ [extracellular space] + L-valine [extracellular space] <-> H+ [cytosol] + L-valine [cytosol]
   Genes: U9G_RS05130

157. xanthine transport in via proton symport
   H+ [extracellular space] + Xanthine [extracellular space] -> H+ [cytosol] + Xanthine [cytosol]
   Genes: 1158542.3.2108.peg

158. zinc transport via ABC system, EC 3.6.3.5
   ATP [cytosol] + H2O [cytosol] + Zinc [extracellular space] -> ADP [cytosol] + H+ [cytosol] + phosphate [cytosol] + Zinc [cytosol]
   Genes: U9G_RS04470 and U9G_RS04480 and (U9G_RS08000 or U9G_RS04475)

159. Major Facilitator (Mfs) Tcdb:2.A.18.6.3
   L-glutamate [extracellular space] + Sodium [extracellular space] -> L-glutamate [cytosol] + Sodium [cytosol]
   Genes: U9G_RS06255

160. Major Facilitator(MFS) TCDB:2.A.1.14.6
   Chloride [extracellular space] <-> Chloride [cytosol]

161. 7-Aminoclonazepam transport, reversible, hypothetical reaction
   7-Aminoclonazepam [extracellular space] <-> 7-Aminoclonazepam [cytosol]

162. 7-Amino Nitrozepam transport, reversible, hypothetical reaction
   7-Amino Nitrozepam [extracellular space] <-> 7-Amino Nitrozepam [cytosol]

163. Chloramphenicol transport, reversible, hypothetical reaction
   Chloramphenicol [extracellular space] <-> Chloramphenicol [cytosol]

164. Clonazepam transport, reversible, hypothetical reaction
   Clonazepam [extracellular space] <-> Clonazepam [cytosol]

165. Nitrosochloramphenicol transport, reversible, hypothetical reaction
   Nitrosochloramphenicol [extracellular space] <-> Nitrosochloramphenicol [cytosol]

166. Nitrazepam transport, reversible, hypothetical reaction
   Nitrazepam, Benzalin, Neozepam [extracellular space] <-> Nitrazepam, Benzalin, Neozepam [cytosol]

167. Copper transport via ABC system, EC 3.6.3.4
   ATP [cytosol] + Cu2+ [extracellular space] + H2O [cytosol] -> ADP [cytosol] + Cu2+ [cytosol] + H+ [cytosol] + phosphate [cytosol]
   Genes: U9G_RS08415 or U9G_RS06090 or U9G_RS07875 or U9G_RS11220 or U9G_RS15535

168. Copper export via ATPase, EC 3.6.3, 3.6.3.4
   ATP [cytosol] + Cu2+ [cytosol] + H2O [cytosol] -> ADP [cytosol] + Cu2+ [extracellular space] + H+ [cytosol] + phosphate [cytosol]
   Genes: U9G_RS08415 or U9G_RS06090 or U9G_RS07875 or U9G_RS11220 or U9G_RS15535

169. potassium transport via uniport reversible (facilitated diffusion)
   potassium [extracellular space] <-> potassium [cytosol]

170. potassium proton antiporter irreversible
   H+ [extracellular space] + potassium [cytosol] -> H+ [cytosol] + potassium [extracellular space]
   Genes: U9G_RS06075 or U9G_RS17280

171. ammonium transport out via K+ antiport
   potassium [cytosol] + Ammonium [extracellular space] -> potassium [extracellular space] + Ammonium [cytosol]
   Genes: U9G_RS07000

172. magnesium transport via ABC system, EC 3.6.3.2
   ATP [cytosol] + H2O [cytosol] + magnesium [extracellular space] -> ADP [cytosol] + H+ [cytosol] + magnesium [cytosol] + phosphate [cytosol]

173. magnesium transport in/out via permease (no H+)
   magnesium [cytosol] <-> magnesium [extracellular space]
   Genes: U9G_RS08975

174. D-ribose transport out via ABC system
   ATP [cytosol] + H2O [cytosol] + D-ribose [cytosol] -> ADP [cytosol] + H+ [cytosol] + phosphate [cytosol] + D-ribose [extracellular space]
   Genes: unknown gene and U9G_RS17740 and unknown genes

175. D-ribose transport via ABC system, EC 3.6.3.17
   ATP [cytosol] + H2O [cytosol] + D-ribose [extracellular space] -> ADP [cytosol] + H+ [cytosol] + phosphate [cytosol] + D-ribose [cytosol]
   Genes: unknown genes and U9G_RS17740 and unknown gene) or U9G_RS17735

Subsystem: Transport, extracellular